A KEGG organism pathway
Organism: Salmonella enterica subsp. enterica serovar Typhimurium 798 (Prokaryotes > Bacteria > Enterobacteria > Salmonella)
Genes are placed on KEGG's reference pathway by orthology. The organism may not use every step.

Genes:
  holE (UMN798_1976): DNA polymerase III, theta subunit [K02345; EC 2.7.7.7]
  UMN798_p0077: putative inner membrane protein [K02345; EC 2.7.7.7]
  dnaQ (UMN798_0288): DNA polymerase III epsilon subunit [K02342; EC 2.7.7.7]
  dnaE (UMN798_0252): DNA polymerase III, alpha chain [K02337; EC 2.7.7.7]
  dnaX (UMN798_0528): DNA polymerase III subunits gamma and tau [K02343; EC 2.7.7.7]
  holB (UMN798_1248): DNA polymerase III, delta' subunit [K02341; EC 2.7.7.7]
  holA (UMN798_0699): DNA polymerase III, delta subunit [K02340; EC 2.7.7.7]
  holD (UMN798_4928): DNA polymerase III, psi subunit [K02344; EC 2.7.7.7]
  holC (UMN798_4846): DNA polymerase III, chi subunit [K02339; EC 2.7.7.7]
  dnaN (UMN798_4172): DNA polymerase III beta-subunit [K02338; EC 2.7.7.7]
  dnaB (UMN798_4605): replicative DNA helicase [K02314; EC 5.6.2.3]
  dnaG (UMN798_3492): DNA primase [K02316; EC 2.7.7.101]
  ssb (UMN798_4614): single-strand DNA-binding protein [K03111]
  ssbB (UMN798_p0079): single-strand DNA binding protein [K03111]
  rnhA (UMN798_0287): ribonuclease H [K03469; EC 3.1.26.4]
  rnhB (UMN798_0251): ribonuclease HII [K03470; EC 3.1.26.4]
  polA (UMN798_4339): DNA polymerase I [K02335; EC 2.7.7.7]
  UMN798_4061: putative DNA ligase [K01972; EC 6.5.1.2]

The pathway described above: DNA replication - Salmonella enterica subsp. enterica serovar Typhimurium 798
KEGG pathway sef03030
Class: Genetic Information Processing > Replication and repair

A complex network of interacting proteins and enzymes is required for DNA replication. Generally, DNA replication follows a multistep enzymatic pathway. At the DNA replication fork, a DNA helicase (DnaB or MCM complex) precedes the DNA synthetic machinery and unwinds the duplex parental DNA in cooperation with the SSB or RPA. On the leading strand, replication occurs continuously in a 5 to 3 direction, whereas on the lagging strand, DNA replication occurs discontinuously by synthesis and joining of short Okazaki fragments. In prokaryotes, the leading strand replication apparatus consists of a DNA polymerase (pol III core), a sliding clamp (beta), and a clamp loader (gamma delta complex). The DNA primase (DnaG) is needed to form RNA primers. Normally, during replication of the lagging-strand DNA template, an RNA primer is removed either by an RNase H or by the 5 to 3 exonuclease activity of DNA pol I, and the DNA ligase joins the Okazaki fragments. In eukaryotes, three DNA polymerases (alpha, delta, and epsilon) have been identified. DNA primase forms a permanent complex with DNA polymerase alpha. PCNA and RFC function as a clamp and a clamp loader. FEN 1 and RNase H1 remove the RNA from the Okazaki fragments and DNA ligase I joins the DNA.
